One subsystem of protein (wtscott31/megasphaera-mjr8396c-gem), a genome-scale metabolic model of Bifidobacterium adolescentis: 9 reactions and 2 genes.

1. (3R)-3-Hydroxyacyl-CoA:NADP+ oxidoreductase, EC 1.1.1.330
   NADP + (R)-3-Hydroxyacyl-CoA <=> H+ + NADPH + 3-Oxoacyl-CoA  (cytosol)
   Genes: WP_003808923.1 or WP_003810233.1

2. 3_Hydroxybutyryl_CoA_reductase, EC 1.1.1.36
   NAD + M_3_Hydroxybutyryl_CoA <=> 2 H+ + NADH + Acetoacetyl-CoA  (cytosol)
   Genes: WP_003810233.1

3. (R)-3-Hydroxybutanoyl-CoA:NADP+ oxidoreductase, EC 1.1.1.36
   H+ + NADPH + Acetoacetyl-CoA => NADP + (R)-3-Hydroxybutanoyl-CoA  (cytosol)
   Genes: WP_003810233.1

4. (S)-3-Hydroxybutanoyl-CoA:NADP+ oxidoreductase, EC 1.1.1.36
   2 H+ + NADPH + Acetoacetyl-CoA => NADP + 3-Hydroxybutanoyl-CoA  (cytosol)
   Genes: WP_003810233.1

5. (3R)-3-Hydroxyacyl-CoA:NADP+ oxidoreductase, EC 1.1.1.36
   H+ + NADPH + 3-Oxodecanoyl-CoA <=> NADP + (R)-Hydroxydecanoyl-CoA  (cytosol)
   Genes: WP_003810233.1

6. (R)-Hydroxyacyl-CoA:NADP oxidoreductase, EC 1.1.1.36
   H+ + NADPH + 3-Oxododecanoyl-CoA <=> NADP + (R)-3-Hydroxydodecanoyl-CoA  (cytosol)
   Genes: WP_003810233.1

7. (3R)-3-Hydroxyacyl-CoA:NADP+ oxidoreductase, EC 1.1.1.36
   H+ + NADPH + 3-Oxotetradecanoyl-CoA <=> NADP + (R)-3-hydroxytetradecanoyl-coa  (cytosol)
   Genes: WP_003810233.1

8. (3R)-3-Hydroxyacyl-CoA:NADP+ oxidoreductase, EC 1.1.1.36
   H+ + NADPH + 3-Oxohexanoyl-CoA <=> NADP + (R)-Hydroxyhexanoyl-CoA  (cytosol)
   Genes: WP_003810233.1

9. (3R)-3-Hydroxyacyl-CoA:NADP+ oxidoreductase, EC 1.1.1.36
   H+ + NADPH + 3-Oxooctanoyl-CoA <=> NADP + (R)-Hydroxyoctanoyl-CoA  (cytosol)
   Genes: WP_003810233.1

Genes: WP_003810233.1, WP_003808923.1

Subsystem: PWY-8425